Organism: Saccharomyces cerevisiae S288C
Source: YMDB

Proteins:
Probable 1-acyl-sn-glycerol-3-phosphate acyltransferase (SLC1, YDL052C, P33333); Glycerol-3-phosphate O-acyltransferase 1 (GPT1, YBL011W, P32784); Glycerol-3-phosphate O-acyltransferase 2 (GPT2, YKR067W, P36148); Lysophospholipid acyltransferase (ALE1, YOR175C, Q08548); CDP-diacylglycerol--glycerol-3-phosphate 3-phosphatidyltransferase (PGS1, YCL004W, P25578); Phosphatidate cytidylyltransferase (CDS1, YBR029C, P38221); Cardiolipin synthase (CRD1, YDL142C, Q07560); Lipase 5 (TGL5, YOR081C, Q12043); Lipase 4 (TGL4, YKR089C, P36165); Phosphatidylglycerophosphatase GEP4, mitochondrial (GEP4, YHR100C, P38812); Taz1p (N1NWI7); Cld1p (N1P9W4); Mitochondrial distribution and morphology protein 35 (MDM35, YKL053C-A, O60200); Mitochondrial distribution and morphology protein 10 (MDM10, YAL010C, P18409); Maintenance of mitochondrial morphology protein 1 (MMM1, YLL006W, P41800); Mitochondrial distribution and morphology protein 34 (MDM34, YGL219C, P53083); Phosphatidate cytidylyltransferase, mitochondrial (TAM41, YGR046W, P53230); Protein UPS1, mitochondrial (UPS1, YLR193C, Q05776); Lysophosphatidic acid:oleoyl-CoA acyltransferase 1 (LOA1, YPR139C, Q06508); Mitochondrial distribution and morphology protein 12 (MDM12, YOL009C, Q92328)

Metabolites:
Coenzyme A; Glycerol 3-phosphate; Pyrophosphate; LPA(16:0/0:0); Cytidine triphosphate; Palmityl-CoA; Dihydroxyacetone phosphate; Cytidine monophosphate; NADPH; NADP; hexadec-2-enoyl-CoA; palmitoyl-CoA; hydron; water; phosphate; PA(16:0/16:1(9Z)); CL(12:0/14:1(9Z)/15:0/27:0); 1-MLCL(0:0/16:0/16:0/16:0); 2-MLCL(16:0/16:0/16:0/0:0); CDP-DG(12:0/14:1(9Z)); CDP-DG(15:0/27:0); PA(12:0/14:1(9Z)); PGP(16:0/16:0); PG(16:0/16:0); Glycerone phosphate

Reactions of these enzymes among the pathway's metabolites:
1. PA(12:0/14:1(9Z)) + Hydrogen Ion + Cytidine triphosphate => Pyrophosphate + CDP-DG(12:0/14:1(9Z)); enzyme: Phosphatidate cytidylyltransferase (CDS1), Phosphatidate cytidylyltransferase, mitochondrial (TAM41)
2. CDP-DG(12:0/14:1(9Z)) + Glycerol 3-phosphate => PGP(16:0/16:0) + Hydrogen Ion + Cytidine monophosphate; enzyme: CDP-diacylglycerol--glycerol-3-phosphate 3-phosphatidyltransferase (PGS1)
3. PGP(16:0/16:0) + water => phosphate + PG(16:0/16:0); enzyme: Phosphatidylglycerophosphatase GEP4, mitochondrial (GEP4)
4. PG(16:0/16:0) + CDP-DG(15:0/27:0) => Cytidine monophosphate + Hydrogen Ion + CL(12:0/14:1(9Z)/15:0/27:0); enzyme: Cardiolipin synthase (CRD1)
5. CL(12:0/14:1(9Z)/15:0/27:0) => 1-MLCL(0:0/16:0/16:0/16:0); enzyme: Cld1p (N1P9W4)
6. 2-MLCL(16:0/16:0/16:0/0:0) => CL(12:0/14:1(9Z)/15:0/27:0); enzyme: Taz1p (N1NWI7)

Pathway: Cardiolipin Biosynthesis CL(12:0/14:1(9Z)/15:0/27:0) (PW006617)